One subsystem of SRR9221913.asm1 (Gibbons-Lab/2021_microbiome_course_data), a genome-scale metabolic model of an organism or community that the file does not name: 3 reactions and 2 genes.
The model file names no subsystems; reactions are grouped by the subsystem or pathway that their identifiers have in BiGG, VMH, KEGG or MetaCyc, so a group may be only a fragment of its pathway.

1. 4 acetamidobutyrate deacetylase, EC 3.5.1.63
   4 Acetamidobutanoate + H2O => 4-Aminobutanoate + Acetate  (cytosol)

2. Choline dehydrogenase, EC 1.1.1.1
   Choline + Nicotinamide adenine dinucleotide => Betaine aldehyde + H+ + Nicotinamide adenine dinucleotide - reduced  (cytosol)
   Genes: k141_53_93

3. D amino acid oxidase, EC 1.4.3.19, 1.4.3.3
   D-Alanine + H2O + O2 => Hydrogen peroxide + Ammonium + Pyruvate  (cytosol)
   Genes: k141_26_183

Subsystem: Other Amino Acid Metabolism